A KEGG organism pathway
Organism: Neisseria meningitidis alpha710 (serogroup B) (Prokaryotes > Bacteria > Betaproteobacteria > Neisseria)
Derived from the reference map by orthology, which does not show that the pathway is active here.

Reactions
beta-Alanine => Pantothenate. ATP + (R)-Pantoate + beta-Alanine <=> AMP + Diphosphate + Pantothenate (R02473, EC 6.3.2.1). Catalysed by pantoate--beta-alanine ligase: NMBB_0972.
L-Aspartate => beta-Alanine. L-Aspartate <=> beta-Alanine + CO2 (R00489, EC 4.1.1.11). Catalysed by aspartate 1-decarboxylase: NMBB_1410.

This pathway is beta-Alanine metabolism - Neisseria meningitidis alpha710 (serogroup B).
KEGG pathway nmp00410
Class: Metabolism > Metabolism of other amino acids
